A KEGG organism pathway
Organism: Xanthomonas campestris pv. campestris B100 (Prokaryotes > Bacteria > other Gammaproteobacteria > Xanthomonas)
Genes are placed on KEGG's reference pathway by orthology. The organism may not use every step.

## Reaction sequence 1
1. D-Fructose 6-phosphate => D-Glucosamine 6-phosphate. L-Glutamine + D-Fructose 6-phosphate <=> L-Glutamate + D-Glucosamine 6-phosphate (R00768, EC 2.6.1.16). Catalysed by glutamine---fructose-6-phosphate transaminase (isomerizing): glmS2 (xcc-b100_3781), glmS1 (xcc-b100_0786).
2. D-Glucosamine 6-phosphate <=> alpha-D-Glucosamine 1-phosphate. alpha-D-Glucosamine 1-phosphate <=> D-Glucosamine 6-phosphate (R02060, EC 5.4.2.10). Catalysed by phosphoglucosamine mutase: glmM (xcc-b100_1623).
3. alpha-D-Glucosamine 1-phosphate => N-Acetyl-alpha-D-glucosamine 1-phosphate. Acetyl-CoA + alpha-D-Glucosamine 1-phosphate <=> CoA + N-Acetyl-alpha-D-glucosamine 1-phosphate (R05332, EC 2.3.1.157). Catalysed by bifunctional UDP-N-acetylglucosamine pyrophosphorylase / glucosamine-1-phosphate N-acetyltransferase: glmU (xcc-b100_3790).
4. N-Acetyl-alpha-D-glucosamine 1-phosphate => UDP-N-acetyl-alpha-D-glucosamine. UTP + N-Acetyl-alpha-D-glucosamine 1-phosphate <=> Diphosphate + UDP-N-acetyl-alpha-D-glucosamine (R00416, EC 2.7.7.23). Catalysed by bifunctional UDP-N-acetylglucosamine pyrophosphorylase / glucosamine-1-phosphate N-acetyltransferase: glmU.
5. UDP-N-acetyl-alpha-D-glucosamine => UDP-N-acetyl-3-(1-carboxyvinyl)-D-glucosamine. Phosphoenolpyruvate + UDP-N-acetyl-alpha-D-glucosamine <=> UDP-N-acetyl-3-(1-carboxyvinyl)-D-glucosamine + Orthophosphate (R00660, EC 2.5.1.7). Catalysed by UDP-N-acetylglucosamine 1-carboxyvinyltransferase: murA (xcc-b100_1365).
6. UDP-N-acetyl-3-(1-carboxyvinyl)-D-glucosamine => UDP-N-acetylmuramate. UDP-N-acetylmuramate + NAD+ <=> UDP-N-acetyl-3-(1-carboxyvinyl)-D-glucosamine + NADH + H+ (R03191, EC 1.3.1.98). Catalysed by UDP-N-acetylmuramate dehydrogenase: murB (xcc-b100_2478). Alternatively: UDP-N-acetylmuramate + NADP+ <=> UDP-N-acetyl-3-(1-carboxyvinyl)-D-glucosamine + NADPH + H+ (R03192, EC 1.3.1.98). Catalysed by UDP-N-acetylmuramate dehydrogenase: murB.

## Reaction sequence 2
1. 1,6-Anhydro-N-acetyl-beta-muramate => N-Acetylmuramic acid 6-phosphate. ATP + 1,6-Anhydro-N-acetyl-beta-muramate + H2O <=> ADP + N-Acetylmuramic acid 6-phosphate (R12755, EC 2.7.1.170). Catalysed by anhydro-N-acetylmuramic acid kinase: xcc-b100_4027.
2. N-Acetylmuramic acid 6-phosphate => N-Acetylmuramate. N-Acetylmuramic acid 6-phosphate + H2O <=> N-Acetylmuramate + Orthophosphate (R11785, EC 3.1.3.105). Catalysed by N-acetyl-D-muramate 6-phosphate phosphatase: xcc-b100_1910.
3. N-Acetylmuramate => N-Acetylmuramic acid alpha-1-phosphate. N-Acetylmuramate + ATP <=> N-Acetylmuramic acid alpha-1-phosphate + ADP (R11024, EC 2.7.1.221). Catalysed by N-acetylmuramate 1-kinase: xcc-b100_1376.
4. N-Acetylmuramic acid alpha-1-phosphate => UDP-N-acetylmuramate. N-Acetylmuramic acid alpha-1-phosphate + UTP <=> UDP-N-acetylmuramate + Diphosphate (R11025, EC 2.7.7.99). Catalysed by N-acetyl-alpha-D-muramate 1-phosphate uridylyltransferase: xcc-b100_1375.

## Reaction sequence 3
1. alpha-D-Glucose => alpha-D-Glucose 6-phosphate. ATP + alpha-D-Glucose <=> ADP + alpha-D-Glucose 6-phosphate (R01786, EC 2.7.1.2). Catalysed by glucokinase: glk2 (xcc-b100_1209), glk1 (xcc-b100_2041), glk3 (xcc-b100_1267).
2. alpha-D-Glucose 6-phosphate <=> D-Glucose 1-phosphate. D-Glucose 1-phosphate <=> alpha-D-Glucose 6-phosphate (R00959, EC 5.4.2.2). Catalysed by phosphomannomutase / phosphoglucomutase: xanA (xcc-b100_3729), manB (xcc-b100_4041).
3. D-Glucose 1-phosphate <=> UDP-glucose. UTP + D-Glucose 1-phosphate <=> Diphosphate + UDP-glucose (R00289, EC 2.7.7.9). Catalysed by UTP--glucose-1-phosphate uridylyltransferase: galU (xcc-b100_1992).

## Reaction sequence 4
1. D-Fructose 6-phosphate <=> D-Mannose 6-phosphate. D-Mannose 6-phosphate <=> D-Fructose 6-phosphate (R00772, EC 5.3.1.8). Catalysed by mannose-1-phosphate guanylyltransferase / mannose-6-phosphate isomerase: xanB (xcc-b100_3730).
2. D-Mannose 6-phosphate <=> D-Mannose 1-phosphate (R01818, EC 5.4.2.8). Catalysed by phosphomannomutase / phosphoglucomutase: xanA, manB.
3. D-Mannose 1-phosphate <=> GDP-mannose. GTP + D-Mannose 1-phosphate <=> Diphosphate + GDP-mannose (R00885, EC 2.7.7.13). Catalysed by mannose-1-phosphate guanylyltransferase / mannose-6-phosphate isomerase: xanB.

## Reaction sequence 5
1. UDP-glucose => UDP-glucuronate. UDP-glucose + H2O + 2 NAD+ <=> UDP-glucuronate + 2 NADH + 2 H+ (R00286, EC 1.1.1.22). Catalysed by UDPglucose 6-dehydrogenase: ugd (xcc-b100_2769).
2. UDP-glucuronate <=> UDP-D-galacturonate (R01385, EC 5.1.3.6). Catalysed by UDP-glucuronate 4-epimerase: gla (xcc-b100_4037).

## Reaction sequence 6
1. UDP-glucose <=> UDP-alpha-D-galactose (R00291, EC 5.1.3.2). Catalysed by UDP-glucose 4-epimerase: galE (xcc-b100_3882).
2. UDP-alpha-D-galactose <=> UDP-alpha-D-galactofuranose (R00505, EC 5.4.99.9). Catalysed by UDP-galactopyranose mutase: glf (xcc-b100_3884).

## Further reactions
  N-Acetyl-D-glucosamine 6-phosphate => D-Glucosamine 6-phosphate. N-Acetyl-D-glucosamine 6-phosphate + H2O <=> D-Glucosamine 6-phosphate + Acetate (R02059, EC 3.5.1.25). Catalysed by N-acetylglucosamine-6-phosphate deacetylase: nagA (xcc-b100_0787).
  N-Acetyl-D-glucosamine => N-Acetyl-alpha-D-glucosamine 1-phosphate. N-Acetyl-D-glucosamine + ATP <=> N-Acetyl-alpha-D-glucosamine 1-phosphate + ADP (R08968, EC 2.7.1.162, 2.7.1.-). Catalysed by N-acetylmuramate 1-kinase: xcc-b100_1376.
  Chitobiose => N-Acetyl-D-glucosamine. Chitobiose + H2O <=> 2 N-Acetyl-D-glucosamine (R00022, EC 3.2.1.52). Catalysed by beta-N-acetylhexosaminidase: xcc-b100_3020; hexosaminidase: nahA (xcc-b100_1262).
  alpha-D-Glucose 6-phosphate <=> beta-D-Fructose 6-phosphate (R02740, EC 5.3.1.9). Catalysed by glucose-6-phosphate isomerase: pgi (xcc-b100_2492).
  alpha-D-Glucose 6-phosphate <=> D-Fructose 6-phosphate (R13199, EC 5.3.1.9). Catalysed by glucose-6-phosphate isomerase: pgi.
  D-Glucose 1-phosphate <=> CDP-glucose. CTP + D-Glucose 1-phosphate <=> Diphosphate + CDP-glucose (R00956, EC 2.7.7.33). Catalysed by glucose-1-phosphate cytidylyltransferase: xcc-b100_2315.
  1,4-beta-D-Xylan => D-Xylose. D-Xylose + 1,4-beta-D-Xylan <=> 1,4-beta-D-Xylan + H2O (R01433, EC 3.2.1.37). Catalysed by xylan 1,4-beta-xylosidase: xynB (xcc-b100_4166), xylB5 (xcc-b100_4266), xylB6 (xcc-b100_4310), xylB4 (xcc-b100_3161).
  UDP-L-arabinose <=> UDP-L-arabinofuranose (R09009, EC 5.4.99.9). Catalysed by UDP-galactopyranose mutase: glf.
  Arabinan => L-Arabinose. Arabinan + H2O <=> Arabinan + L-Arabinose (R01762, EC 3.2.1.55). Catalysed by alpha-L-arabinofuranosidase: abfA (xcc-b100_3148).
  D-Mannose => D-Mannose 6-phosphate. Protein N(pi)-phospho-L-histidine + D-Mannose <=> Protein histidine + D-Mannose 6-phosphate (R02630, EC 2.7.1.191). Catalysed by mannose PTS system EIIA component: manX (xcc-b100_1353).
  D-Fructose => D-Fructose 6-phosphate. ATP + D-Fructose <=> ADP + D-Fructose 6-phosphate (R00760, EC 2.7.1.4). Catalysed by fructokinase: scrK (xcc-b100_2763).

## Other genes on the map
  xcc-b100_2391: UDP-glucose/GDP-mannose dehydrogenase [K02474; EC 1.1.1.136, 1.1.1.-]
  gmd (xcc-b100_3744): GDP-mannose 4,6-dehydratase [K01711; EC 4.2.1.47]
  rmd (xcc-b100_3743): GDP-4-dehydro-D-rhamnose reductase [K22252; EC 1.1.1.135]

## Compounds on the reference map, across all species
UDP-glucose; D-Glucose; UDP-N-acetyl-alpha-D-glucosamine; UDP-alpha-D-galactose; D-Fructose 6-phosphate; D-Fructose; GDP-mannose; D-Glucose 1-phosphate; CMP-N-acetylneuraminate; N-Acetyl-D-glucosamine; D-Mannose; UDP-glucuronate; D-Xylose; UDP-D-xylose; D-Glucuronate; UDP-N-acetyl-D-galactosamine; D-Arabinose; L-Arabinose; alpha-D-Glucose; N-Acetylneuraminate; D-Mannose 6-phosphate; GDP-L-fucose; D-Glucosamine; D-Galacturonate; D-Glucosamine 6-phosphate; N-Acetyl-D-glucosamine 6-phosphate; GDP-glucose; alpha-D-Galactose 1-phosphate; Chitin; ADP-glucose; CDP-glucose; UDP-D-galacturonate; D-Mannose 1-phosphate; N-Acetyl-D-mannosamine; alpha-D-Glucose 6-phosphate; Pectin; Chitosan; UDP-L-arabinose; GDP-D-mannuronate; alpha-D-Galactose; Ferricytochrome b5; Ferrocytochrome b5; L-Fucose; UDP-N-acetylmuramate; N-Acetyl-D-galactosamine; UDP-N-acetyl-D-mannosamine; CDP-4-dehydro-6-deoxy-D-glucose; GDP-4-dehydro-6-deoxy-D-mannose; UDP-apiose; Chitobiose; CDP-abequose; UDP-L-rhamnose; GDP-L-galactose; 1,4-beta-D-Xylan; Arabinan; N-Acetylmuramate; GDP-6-deoxy-D-talose; L-Fucose 1-phosphate; GDP-6-deoxy-D-mannose; N-Glycoloyl-neuraminate; CDP-3,6-dideoxy-D-glucose; CDP-3,6-dideoxy-D-mannose; CMP-N-glycoloylneuraminate; UDP-alpha-D-galactofuranose; beta-L-Arabinose 1-phosphate; 1-Phospho-alpha-D-galacturonate; UDP-4-dehydro-6-deoxy-D-glucose; N-Acetyl-D-mannosamine 6-phosphate; CDP-4-dehydro-3,6-dideoxy-D-glucose; N-Acetyl-alpha-D-glucosamine 1-phosphate; UDP-N-acetyl-2-amino-2-deoxy-D-glucuronate; UDP-2-acetamido-4-dehydro-2,6-dideoxyglucose; UDP-2-acetamido-4-amino-2,4,6-trideoxy-alpha-D-glucose; UDP-N-acetyl-3-(1-carboxyvinyl)-D-glucosamine; D-Glucuronate 1-phosphate; D-Glucosaminide; alpha-D-Glucosamine 1-phosphate; UDP-N-acetyl-D-mannosaminouronate; N-Acetylneuraminate 9-phosphate; D-Galactosamine 6-phosphate; UDP-6-sulfoquinovose; UDP-N-acetyl-D-galactosaminuronic acid; GDP-L-gulose; UDP-L-Ara4N; UDP-L-Ara4FN; UDP-L-Ara4O; Undecaprenyl phosphate alpha-L-Ara4FN; Undecaprenyl phosphate alpha-L-Ara4N; alpha-D-Arabinopyranose 1-phosphate; N-Acetylmuramic acid 6-phosphate; GDP-D-arabinopyranose; CDP-4-dehydro-3,6-dideoxy-D-glucose epimer; CDP-ascarylose; UDP-4-keto-rhamnose; N-Acetyl-alpha-D-galactosamine 1-phosphate; UDP-L-arabinofuranose; UDP-2,3-diacetamido-2,3-dideoxy-alpha-D-glucuronate; UDP-2,3-diacetamido-2,3-dideoxy-alpha-D-mannuronate; 1,6-Anhydro-N-acetyl-beta-muramate; UDP-2-acetamido-2,6-dideoxy-beta-L-arabino-hexos-4-ulose; UDP-4-amino-4,6-dideoxy-N-acetyl-beta-L-altrosamine; UDP-2,4-bis(acetamido)-2,4,6-trideoxy-beta-L-altropyranose; 2,4-Bis(acetamido)-2,4,6-trideoxy-beta-L-altropyranose; Pseudaminic acid; CMP-pseudaminic acid; UDP-N,N'-diacetylbacillosamine; UDP-2-acetamido-3-amino-2,3-dideoxy-alpha-D-glucuronate; UDP-2-acetamido-2-deoxy-alpha-D-ribo-hex-3-uluronate; N,N'-Diacetyllegionaminate; CMP-N,N'-diacetyllegionaminate; 2,4-Diacetamido-2,4,6-trideoxy-D-mannopyranose; GDP-4-amino-4,6-dideoxy-alpha-D-mannose; GDP-4-acetamido-4,6-dideoxy-alpha-D-mannose; 3-Deoxy-D-glycero-D-galacto-non-2-ulopyranosonate; N-Acetylmuramic acid alpha-1-phosphate; 3-Deoxy-D-glycero-D-galacto-non-2-ulopyranosonate 9-phosphate; CMP-3-deoxy-D-glycero-D-galacto-non-2-ulopyranosonate; alpha-D-Galactosamine 1-phosphate

The pathway described above: Amino sugar and nucleotide sugar metabolism - Xanthomonas campestris pv. campestris B100
KEGG pathway xca00520
Class: Metabolism > Carbohydrate metabolism

## Modules complete in this genome
  UDP-Glc biosynthesis, Glc => UDP-Glc (M00549)
  UDP-GlcNAc biosynthesis, prokaryotes, Fru-6P => UDP-GlcNAc (M00909)
  UDP-MurNAc biosynthesis, Fru-6P => UDP-MurNAc (M00995)
  UDP-GlcA/GalA biosynthesis, UDP-Glc => UDP-GlcA => UDP-GalA (M00999)
  UDP-MurNAc biosynthesis, anhMurNAc => UDP-MurNAc (M00996)
  UDP-Galf biosynthesis, UDP-Glc => UDP-Galf (M01004)
  GDP-Man biosynthesis, Fru-6P => GDP-Man (M01000)

## Related pathways
  Glycolysis / Gluconeogenesis; Pentose and glucuronate interconversions; Fructose and mannose metabolism; Galactose metabolism; Ascorbate and aldarate metabolism; Starch and sucrose metabolism; Polyketide sugar unit biosynthesis; Acarbose and validamycin biosynthesis; Lipopolysaccharide biosynthesis; Peptidoglycan biosynthesis
